Polyketide sugar unit biosynthesis - Burkholderia ambifaria MC40-6
KEGG pathway bac00523
Organism: Burkholderia ambifaria MC40-6 (Prokaryotes > Bacteria > Betaproteobacteria > Burkholderia)
Derived from the reference map by orthology, which does not show that the pathway is active here.
Class: Metabolism > Metabolism of terpenoids and polyketides

dTDP-L-Rha biosynthesis, Glc-1P => dTDP-L-Rha (module M00793, complete in this genome):
1) D-Glucose 1-phosphate => dTDP-glucose. dTTP + D-Glucose 1-phosphate <=> Diphosphate + dTDP-glucose (R02328, EC 2.7.7.24). Catalysed by glucose-1-phosphate thymidylyltransferase: BamMC406_0762.
2) dTDP-glucose => dTDP-4-oxo-6-deoxy-D-glucose. dTDP-glucose <=> dTDP-4-oxo-6-deoxy-D-glucose + H2O (R06513, EC 4.2.1.46). Catalysed by dTDP-glucose 4,6-dehydratase: BamMC406_0761.
3) dTDP-4-oxo-6-deoxy-D-glucose <=> dTDP-4-dehydro-beta-L-rhamnose (R06514, EC 5.1.3.13). Catalysed by dTDP-4-dehydrorhamnose 3,5-epimerase: BamMC406_0763.
4) dTDP-4-dehydro-beta-L-rhamnose => dTDP-L-rhamnose. dTDP-L-rhamnose + NADP+ <=> dTDP-4-dehydro-beta-L-rhamnose + NADPH + H+ (R02777, EC 1.1.1.133). Catalysed by dTDP-4-dehydrorhamnose reductase: BamMC406_0764, BamMC406_5849.

Compounds on the reference map, across all species:
D-Glucose 1-phosphate; dTDP-4-dehydro-beta-L-rhamnose; dTDP-glucose; dTDP-6-deoxy-beta-L-talose; dTDP-L-rhamnose; dTDP-4-amino-4,6-dideoxy-D-glucose; dTDP-D-glucuronate; dTDP-3,4-dioxo-2,6-dideoxy-D-glucose; dTDP-D-fucose; dTDP-4-dimethylamino-4,6-dideoxy-5-C-methyl-D-allose; dTDP-4-oxo-5-C-methyl-L-rhamnose; dTDP-4-amino-4,6-dideoxy-5-C-methyl-D-allose; dTDP-4-oxo-6-deoxy-D-glucose; dTDP-3-oxo-6-deoxy-D-glucose; dTDP-3-oxo-4,6-dideoxy-D-glucose; dTDP-3-amino-3,4,6-trideoxy-D-glucose; dTDP-D-desosamine; dTDP-6-deoxy-D-allose; dTDP-3-methyl-4-oxo-2,6-dideoxy-L-allose; dTDP-L-mycarose; Maltol; dTDP-L-megosamine; dTDP-L-olivose; dTDP-L-oleandrose; dTDP-4-oxo-2,6-dideoxy-D-glucose; dTDP-3-amino-3,6-dideoxy-D-glucose; dTDP-4-oxo-6-deoxy-D-allose; dTDP-4-oxo-2,6-dideoxy-L-mannose; dTDP-4-oxo-2,6-dideoxy-D-allose; dTDP-D-mycaminose; dTDP-3-amino-2,3,6-trideoxy-4-keto-D-glucose; dTDP-5-dimethyl-L-lyxose; dTDP-3-oxo-2,6-dideoxy-D-glucose; dTDP-2,6-dideoxy-D-kanosamine; dTDP-D-angolosamine; dTDP-4-oxo-2,3,6-trideoxy-D-glucose; dTDP-4-amino-2,3,4,6-tetradeoxy-D-glucose; dTDP-D-forosamine; dTDP-3-methyl-4-oxo-2,6-dideoxy-D-glucose; dTDP-3-amino-3,6-dideoxy-alpha-D-galactopyranose; dTDP-3-dimethylamino-3,6-dideoxy-alpha-D-galactopyranose; dTDP-3-dehydro-6-deoxy-alpha-D-galactopyranose; dTDP-3-acetamido-3,6-dideoxy-alpha-D-galactopyranose; dTDP-alpha-D-fucofuranose; dTDP-3-O-methyl-4-oxo-2,6-dideoxy-L-mannose; dTDP-3-N,N-dimethylamino-2,3,6-trideoxy-4-keto-D-glucose; dTDP-3-N,N-dimethylamino-4-oxo-2,3,6-trideoxy-L-allose; dTDP-4-hydroxyamino-4,6-dideoxy-alpha-D-glucose; dTDP-4-deoxy-4-thio-alpha-D-digitoxose; dTDP-3-O-methyl-beta-L-rhamnose; dTDP-4-oxo-alpha-D-xylose; dTDP-4-oxo-2-deoxy-alpha-D-pentos-2-ene; dTDP-4-oxo-2-deoxy-beta-L-xylose; dTDP-4-amino-2,4-dideoxy-beta-L-xylose; dTDP-4-methylamino-2,4-dideoxy-beta-L-xylose; dTDP-4-ethylamino-3-O-methyl-2,4-dideoxy-L-threo-pentopyranose; dTDP-3-methyl-4-oxo-alpha-D-ribopyranose; dTDP-madurosamine

Modules complete in this genome:
  dTDP-L-Rha biosynthesis, Glc-1P => dTDP-L-Rha (M00793)

Related pathways:
  Novobiocin biosynthesis; Staurosporine biosynthesis; Amino sugar and nucleotide sugar metabolism; Streptomycin biosynthesis
